# Cardiolipin Biosynthesis CL(14:1(9Z)/18:1(9Z)/20:0/20:1(13Z)) (SMP0010492, PW011350)

Organism: Saccharomyces cerevisiae
Category: Metabolic

## Description
The biosynthesis of cardiolipin (CL) begins in the endoplasmic reticulum. Glycerone phosphate interacts with an NADPH resulting in the release of NADP and glycerol 3-phosphate. Glycerol 3-phosphate reacts with glycerol-3-phosphate O-acyltransferase resulting in the release of 1-acyl-sn-glycerol 3-phosphate (lysophosphatidic acid or LysoPA). The resulting compound reacts with an acyl-CoA via lysophosphatidate acyltransferase, resulting in the release of a phosphatidic acid (PA or 1,2-diacyl-sn-glycerol 3-phosphate). Phosphatidic acid is transported to the mitochondrial outer membrane. Once in, it gets transported into the mitochondrial inner membrane. The phosphatidic acid reacts with cytidine triphosphate through a phosphatidate cytidyltransferase resulting in the release of a CDP-diacylglycerol (CDP-DG). The resulting compound reacts with a glycerol 3-phosphate through a CDP-diacylglycerol-glycerol-3-phosphate 3-phosphatidyltransferase resulting in the release of cytidine monophosphate and phosphatidylglycerophosphate (PGP). PGP reacts with phosphatidylglycerophosphatase GEP4 resulting in the release of phosphatidylglycerol (PG). PG reacts with a CDP-DG through a cardiolipin synthase resulting in the release of CL and cytidine monophosphate. Cardiolipin remodelling begins with the removal of an acyl chain to form 1-monolysocardiolipin (1-MLCL) via the lipase Cld1p. This is followed by the enzyme Taz1p transferring an acyl chain from a phospholipid (e.g. phosphatidylcholine) to reform cardiolipin.

## Reactions
1. Hydrogen Ion + Glycerone phosphate + NADPH => NADP + Glycerol 3-phosphate
2. (2E)-Hexadecenoyl-CoA + Glycerol 3-phosphate => Coenzyme A + 1-palmitoylglycerol 3-phosphate; catalysed by Glycerol-3-phosphate O-acyltransferase (GPT2, SCT1)
3. Palmityl-CoA + 1-palmitoylglycerol 3-phosphate => Coenzyme A + PA(14:1(9Z)/18:1(9Z)); catalysed by oleoyl-CoA: lysophosphatidate acyltransferase (LOA1, ALE1, TGL4, SLC1, TGL5)
4. Transport: PA(14:1(9Z)/18:1(9Z)) [Endoplasmic Reticulum] => PA(14:1(9Z)/18:1(9Z)) [Mitochondrial Outer Membrane]; transporter: ERMES COMPLEX (MMM1, MDM12, MDM10, MDM34)
5. Transport: PA(14:1(9Z)/18:1(9Z)) [Mitochondrial Outer Membrane] => PA(14:1(9Z)/18:1(9Z)) [Inner Membrane]; transporter: Ups1/Mdm35p heterodimer (UPS1, MDM35)
6. Cytidine triphosphate + PA(14:1(9Z)/18:1(9Z)) + Hydrogen Ion => CDP-DG(14:1(9Z)/18:1(9Z)) + Pyrophosphate; catalysed by Phosphatidate cytidylyltransferase (CDS1, TAM41); EC 2.7.7.41
7. CDP-DG(14:1(9Z)/18:1(9Z)) + Glycerol 3-phosphate => Cytidine monophosphate + PGP(14:1(9Z)/18:1(9Z)) + Hydrogen Ion; catalysed by CDP-diacylglycerol--glycerol-3-phosphate 3-phosphatidyltransferase (PGS1); EC 2.7.8.5
8. Water + PGP(14:1(9Z)/18:1(9Z)) => PG(14:1(9Z)/18:1(9Z)) + Phosphate; catalysed by Phosphatidylglycerophosphatase GEP4, mitochondrial (GEP4); EC 3.1.3.27
9. CDP-DG(20:0/20:1(13Z)) + PG(14:1(9Z)/18:1(9Z)) => Cytidine monophosphate + Hydrogen Ion + CL(14:1(9Z)/18:1(9Z)/20:0/20:1(13Z)); catalysed by Cardiolipin synthase (CMP-forming) (CRD1); EC 2.7.8.41
10. CL(14:1(9Z)/18:1(9Z)/20:0/20:1(13Z)) => CL(14:1(9Z)/18:1(9Z)/20:0/20:1(13Z)) (the change is not specified)
11. CL(14:1(9Z)/18:1(9Z)/20:0/20:1(13Z)) => 1-MLCL(0:0/16:0/16:0/16:0); catalysed by lipase Cldp1 (CENPK1137D_3078)
12. 1-MLCL(0:0/16:0/16:0/16:0) => 2-MLCL(16:0/16:0/16:0/0:0)
13. 2-MLCL(16:0/16:0/16:0/0:0) => 2-MLCL(16:0/16:0/16:0/0:0) (the change is not specified)
14. 2-MLCL(16:0/16:0/16:0/0:0) => CL(14:1(9Z)/18:1(9Z)/20:0/20:1(13Z)); catalysed by transacylase Taz1p (CENPK1137D_1833)

## Proteins
Glycerol-3-phosphate O-acyltransferase 2 (GPT2, P36148); Glycerol-3-phosphate O-acyltransferase 1 (SCT1, P32784); acyl-CoA:lyso-phospholipid acyltransferase (ALE1, Q08548); Probable 1-acyl-sn-glycerol-3-phosphate acyltransferase (SLC1, P33333); Lipase 4 (TGL4, P36165); Lysophosphatidic acid:oleoyl-CoA acyltransferase 1 (LOA1, Q06508); Lipase 5 (TGL5, Q12043); CDP-diacylglycerol--glycerol-3-phosphate 3-phosphatidyltransferase (PGS1, P25578); Phosphatidate cytidylyltransferase, mitochondrial (TAM41, P53230); Phosphatidylglycerophosphatase GEP4, mitochondrial (GEP4, P38812); Protein UPS1, mitochondrial (UPS1, Q05776); Mitochondrial distribution and morphology protein 34 (MDM34, P53083); Phosphatidate cytidylyltransferase (CDS1, P38221); Mitochondrial distribution and morphology protein 35 (MDM35, O60200); Maintenance of mitochondrial morphology protein 1 (MMM1, P41800); Mitochondrial distribution and morphology protein 10 (MDM10, P18409); Mitochondrial distribution and morphology protein 12 (MDM12, Q92328); Cardiolipin synthase (CMP-forming) (CRD1, Q07560); lipase Cldp1 (CENPK1137D_3078, N1P9W4); transacylase Taz1p (CENPK1137D_1833, N1NWI7)

## Metabolites
(2E)-Hexadecenoyl-CoA; 1-MLCL(0:0/16:0/16:0/16:0); 1-palmitoylglycerol 3-phosphate; 2-MLCL(16:0/16:0/16:0/0:0); CDP-DG(14:1(9Z)/18:1(9Z)); CDP-DG(20:0/20:1(13Z)); CL(14:1(9Z)/18:1(9Z)/20:0/20:1(13Z)); Coenzyme A; Cytidine monophosphate; Cytidine triphosphate; Glycerol 3-phosphate; Glycerone phosphate; Hydrogen Ion; NADP; NADPH; PA(14:1(9Z)/18:1(9Z)); PG(14:1(9Z)/18:1(9Z)); PGP(14:1(9Z)/18:1(9Z)); Palmityl-CoA; Phosphate; Pyrophosphate; Water